One subsystem of 2702.172 (emmamglass/bacterialvaginosis_interactions), a genome-scale metabolic model of Gardnerella vaginalis: 4 reactions and 3 genes.
The model file names no subsystems; reactions are grouped by the subsystem or pathway that their identifiers have in BiGG, VMH, KEGG or MetaCyc, so a group may be only a fragment of its pathway.
Identifiers like gvh:HMPREF9231_1208 are KEGG genes, often of other species, which seem to stand in for this genome's matching genes.

- Riboflavin + ATP <=> FMN + ADP in the cytosol. ATP:riboflavin 5'-phosphotransferase (EC 2.7.1.26), encoded by gvh:HMPREF9231_1208 or sbr:SY1_23010.
- ATP + FMN => FAD + PPi in the cytosol. ATP:FMN adenylyltransferase (EC 2.7.7.2), encoded by gvh:HMPREF9231_1208 or sbr:SY1_23010.
- 5-Amino-6--5-phosphoribitylaminouracil + H2O => 4--1-D-Ribitylamino-5-aminouracil + Phosphate in the cytosol. 5-amino-6-(5-phosphoribitylamino)uracil phosphatase (EC 3.1.3.-, 3.1.3.104), encoded by clt:CM240_0372.
- FAD + H2O => FMN + AMP + 2 H+ in the cytosol. FAD nucleotidohydrolase (EC 3.6.1.18, 3.6.1.9), no gene assigned.

Genes: gvh:HMPREF9231_1208, sbr:SY1_23010, clt:CM240_0372

Subsystem: Riboflavin metabolism